A KEGG organism pathway
Organism: Agrobacterium sp. 13-2099-1-2 (Prokaryotes > Bacteria > Alphaproteobacteria > Agrobacterium)
Derived from the reference map by orthology, which does not show that the pathway is active here.

Genes:
* secY (A6U84_07540): (GenBank) preprotein translocase subunit SecY [K03076]
* secE (A6U84_07720): (GenBank) preprotein translocase subunit SecE [K03073]
* secG (A6U84_06130): (GenBank) preprotein translocase subunit SecG [K03075]
* secDF (A6U84_05885): (GenBank) protein translocase subunit SecDF [K12257]
* yajC (A6U84_05890): (GenBank) preprotein translocase subunit YajC [K03210]
* yidC (A6U84_00295): (GenBank) membrane protein insertase YidC [K03217]
* secA (A6U84_16600): (GenBank) preprotein translocase subunit SecA [K03070; EC 7.4.2.8]
* secB (A6U84_12020): (GenBank) protein-export chaperone SecB [K03071]
* ffh (A6U84_11330): (GenBank) signal recognition particle protein [K03106; EC 3.6.5.4]
* ftsY (A6U84_11310): (GenBank) signal recognition particle-docking protein FtsY [K03110]
* A6U84_06530: twin-arginine translocase TatA/TatE family subunit [K03116]
* tatB (A6U84_06525): (GenBank) Sec-independent protein translocase protein TatB [K03117]
* tatC (A6U84_06520): (GenBank) twin-arginine translocase subunit TatC [K03118]
* lepB (A6U84_03410): (GenBank) signal peptidase I [K03100; EC 3.4.21.89]
* lspA (A6U84_00090): (GenBank) signal peptidase II [K03101; EC 3.4.23.36]

This pathway is Protein export - Agrobacterium sp. 13-2099-1-2.
KEGG pathway agrz03060
Class: Genetic Information Processing > Folding, sorting and degradation

The protein export is the active transport of proteins from the cytoplasm to the exterior of the cell, or to the periplasmic compartment in Gram-negative bacteria. The sec dependent pathway is the general protein export system that transports newly synthesized proteins into or across the cell membrane. The translocation channel is formed from a conserved trimeric membrane protein complex, called the Sec61/SecY complex. The twin-arginine translocation (Tat) pathway is another protein transport system that transports folded proteins in bacteria, archaea, and chloroplasts. Many Tat systems comprise three functionally different membrane proteins, TatA, TatB, and TatC, but TatA and TatE seem to have overlapping functions, with TatA having by far the more important role.
